eciCHO3595_unblocked (LewisLabUCSD/iCHO3K): Inositol phosphate metabolism
Organism: an organism or community that the file does not name
66 reactions and 96 genes.
The model file names no subsystems; reactions are grouped by the subsystem or pathway that their identifiers have in BiGG, VMH, KEGG or MetaCyc, so a group may be only a fragment of its pathway.

1. Phosphatidylinositol-3, 4, 5-Trisphosphate 3-Phosphatase (HMR_6584)
   h2o + 1-phosphatidyl-1d-myo-inositol 5-phosphate(3-) → phosphate + 1-phosphatidyl-1d-myo-inositol(1-)  (Golgi apparatus)
   Genes: G_100753123 or G_100764294

2. Myo-Inositol-1-Phosphate Synthase (MI1PS), EC 5.5.1.4
   d-glucose 6-phosphate → 1d-myo-inositol 1-phosphate(2-)  (cytosol)
   Genes: G_100767831

3. 1D-Myo-Inositol-3-Phosphate Lyase (Isomerizing) (MI3PS), EC 5.5.1.4
   d-glucose 6-phosphate → 1d-myo-inositol 3-phosphate(2-)  (cytosol)
   Genes: G_100767831

4. myo-inositol 3-phosphatase (MI3PP), EC 3.1.3.25
   h2o + 1d-myo-inositol 3-phosphate(2-) → phosphate + myo-inositol  (cytosol)
   Genes: G_100760520 or G_100763112

5. phosphatidylinositol-3,5-bisphosphate 3-phosphatase (PI35P3P)
   h2o + 1-phosphatidyl-1d-myo-inositol 3,5-bisphosphate(5-) → phosphate + 1-phosphatidyl-1d-myo-inositol 5-phosphate(3-)  (cytosol)
   Genes: G_100750781

6. Phosphatidylinositol-3, 4, 5-Trisphosphate 3-Phosphatase (HMR_6583)
   h2o + 1-phosphatidyl-1d-myo-inositol 5-phosphate(3-) → phosphate + 1-phosphatidyl-1d-myo-inositol(1-)  (cytosol)
   Genes: G_100753123 or G_100764294

7. phosphatidylinositol 3-kinase (PIK3)
   atp c10h12n5o13p3 + 1-phosphatidyl-1d-myo-inositol(1-) → H+ + adp c10h12n5o10p2 + 1-phosphatidyl-1d-myo-inositol 3-phosphate(3-)  (cytosol)
   Genes: ((G_100689251 or G_100689252 or G_100769225) and (G_100750761 or G_100771181 or G_100774067)) or (G_100765862 and (G_100751224 or G_100751518)) or (G_100765741 and G_100769548) or G_100754324 or G_100756350 or G_100767102

8. phosphatidylinositol-3-phosphate 3-phosphatase (PI3PP)
   h2o + 1-phosphatidyl-1d-myo-inositol 3-phosphate(3-) → phosphate + 1-phosphatidyl-1d-myo-inositol(1-)  (cytosol)
   Genes: G_100750781

9. phosphatidylinositol 5-kinase (PIK5)
   atp c10h12n5o13p3 + 1-phosphatidyl-1d-myo-inositol(1-) → H+ + adp c10h12n5o10p2 + 1-phosphatidyl-1d-myo-inositol 5-phosphate(3-)  (cytosol)
   Genes: G_100753298 or G_100772168 or G_100750926

10. phosphatidylinositol-5-phosphate 3-kinase (PI5P3K)
   atp c10h12n5o13p3 + 1-phosphatidyl-1d-myo-inositol 5-phosphate(3-) → H+ + adp c10h12n5o10p2 + 1-phosphatidyl-1d-myo-inositol 3,5-bisphosphate(5-)  (cytosol)
   Genes: (G_100750761 and G_100689252) or (G_100751224 and G_100765862) or (G_100750761 and G_100689251) or G_100767102 or G_100756350 or (G_100769225 and G_100771181) or (G_100771181 and G_100689252) or G_100754324 or (G_100689251 and G_100774067) or G_100765862 or (G_100689252 and G_100774067) or (G_100769225 and G_100750761) or (G_100771181 and G_100689251) or G_100765741 or (G_100769225 and G_100774067)

11. HMR 6545 (HMR_6545)
   h2o + 1-phosphatidyl-1d-myo-inositol 3,5-bisphosphate(5-) → phosphate + 1-phosphatidyl-1d-myo-inositol 3-phosphate(3-)  (cytosol)
   Genes: G_100751422 or G_100761523 or G_100770104 or G_100762316 or G_100752687 or G_100775059 or G_100772123 or G_100758814 or G_100757075 or G_100766871 or G_100752292 or G_100774028 or G_100766683 or G_100770939 or G_100758995 or G_100751688 or G_100760822 or G_100754286 or G_100772102 or G_100761595 or G_100753756 or G_100767091 or G_103162885 or G_100763030 or G_100758361

12. phosphatidylinositol 3-phosphate 4-kinase (PI3P4K)
   atp c10h12n5o13p3 + 1-phosphatidyl-1d-myo-inositol 3-phosphate(3-) → H+ + adp c10h12n5o10p2 + 1-phosphatidyl-1d-myo-inositol 3,4-bisphosphate(5-)  (cytosol)
   Genes: G_100750926 or G_100753298 or G_100772168 or G_100765223 or G_100755254

13. Phosphatidylinositol-3, 4, 5-Trisphosphate 3-Phosphatase (PI34P3P), EC 3.1.3.64, 3.1.3.67
   h2o + 1-phosphatidyl-1d-myo-inositol 3,4-bisphosphate(5-) → phosphate + 1-phosphatidyl-1d-myo-inositol 4-phosphate(3-)  (cytosol)
   Genes: G_100764294 or G_100753123

14. phosphatidylinositol 4-phosphate 3-kinase (PI4P3K)
   atp c10h12n5o13p3 + 1-phosphatidyl-1d-myo-inositol 4-phosphate(3-) → H+ + adp c10h12n5o10p2 + 1-phosphatidyl-1d-myo-inositol 3,4-bisphosphate(5-)  (cytosol)
   Genes: ((G_100689251 or G_100689252 or G_100769225) and (G_100750761 or G_100771181 or G_100774067)) or (G_100765862 and (G_100751224 or G_100751518)) or G_100754324 or G_100756350 or G_100767102

15. 1-Phosphatidyl-1D-Myo-Inositol-3, 4-Bisphosphate 4-Phosphohydrolase (PI34P4P), EC 3.1.3.66
   h2o + 1-phosphatidyl-1d-myo-inositol 3,4-bisphosphate(5-) → phosphate + 1-phosphatidyl-1d-myo-inositol 3-phosphate(3-)  (cytosol)
   Genes: G_100767245 or G_100771589

16. phosphatidylinositol 3-phosphate 5-kinase (PI3P5K)
   atp c10h12n5o13p3 + 1-phosphatidyl-1d-myo-inositol 3-phosphate(3-) → H+ + adp c10h12n5o10p2 + 1-phosphatidyl-1d-myo-inositol 3,5-bisphosphate(5-)  (cytosol)
   Genes: G_100750926 or G_100772168 or G_100753298 or G_100758487

17. 1-Phosphatidylinositol-4-Phosphate 5-Kinase (HMR_6595)
   atp c10h12n5o13p3 + 1-phosphatidyl-1d-myo-inositol 3,5-bisphosphate(5-) → H+ + adp c10h12n5o10p2 + 1-phosphatidyl-1d-myo-inositol 3,4,5-trisphosphate(7-)  (cytosol)
   Genes: G_100750926 or G_100753298 or G_100756852 or G_100772168

18. Phosphatidylinositol-3, 4, 5-Trisphosphate 3-Phosphatase (HMR_6558)
   h2o + 1-phosphatidyl-1d-myo-inositol 3,4,5-trisphosphate(7-) → phosphate + 1-phosphatidyl-1d-myo-inositol 3,5-bisphosphate(5-)  (cytosol)
   Genes: G_100753123 or G_100764294

19. phosphatidylinositol-3,4,5-trisphosphate 3-phosphatase (PI345P3P)
   h2o + 1-phosphatidyl-1d-myo-inositol 3,4,5-trisphosphate(7-) → phosphate + phosphatidylinositol 4,5-bisphosphate  (cytosol)
   Genes: G_100764294 or G_100753123

20. phosphatidylinositol 4,5-bisphosphate 3-kinase (PI45P3K)
   atp c10h12n5o13p3 + phosphatidylinositol 4,5-bisphosphate → H+ + adp c10h12n5o10p2 + 1-phosphatidyl-1d-myo-inositol 3,4,5-trisphosphate(7-)  (cytosol)
   Genes: (G_100689251 or G_100689252 or G_100769225) and (G_100750761 or G_100771181 or G_100774067)

21. phosphatidylinositol-3,4,5-trisphosphate 5-phosphatase (PI345P5P)
   h2o + 1-phosphatidyl-1d-myo-inositol 3,4,5-trisphosphate(7-) → phosphate + 1-phosphatidyl-1d-myo-inositol 3,4-bisphosphate(5-)  (cytosol)
   Genes: G_100751850 or G_100761777 or G_100764735 or G_100772102 or G_100774472 or G_100759837 or G_100757174 or G_100761777 or G_100757174 or G_100760037

22. phosphatidylinositol 3,4-bisphosphate 5-kinase (PI34P5K)
   atp c10h12n5o13p3 + 1-phosphatidyl-1d-myo-inositol 3,4-bisphosphate(5-) → H+ + adp c10h12n5o10p2 + 1-phosphatidyl-1d-myo-inositol 3,4,5-trisphosphate(7-)  (cytosol)
   Genes: G_100750926 or G_100753298 or G_100772168

23. phosphatidylinositol-4,5-bisphosphate 4-phosphatase (PI45P4P)
   h2o + phosphatidylinositol 4,5-bisphosphate → phosphate + 1-phosphatidyl-1d-myo-inositol 5-phosphate(3-)  (cytosol)
   Genes: G_100757444 or G_100767770

24. phosphatidylinositol-5-phosphate 4-kinase (PI5P4K)
   atp c10h12n5o13p3 + 1-phosphatidyl-1d-myo-inositol 5-phosphate(3-) → H+ + adp c10h12n5o10p2 + phosphatidylinositol 4,5-bisphosphate  (cytosol)
   Genes: G_100764086 or G_100755254 or G_100765223

25. phosphatidylinositol-4,5-bisphosphate 5-phosphatase (PI45P5P)
   h2o + phosphatidylinositol 4,5-bisphosphate → phosphate + 1-phosphatidyl-1d-myo-inositol 4-phosphate(3-)  (cytosol)
   Genes: G_100751850 or G_100757174 or G_100759837 or G_100761777 or G_100764873 or G_100774472 or G_100774848

26. phosphatidylinositol 4-phosphate phospholipase C (PI4PLC)
   h2o + 1-phosphatidyl-1d-myo-inositol 4-phosphate(3-) → H+ + Diacylglycerol + 1d-myo-inositol 1,4-bisphosphate  (cytosol)
   Genes: G_100754031 or G_100759620 or G_100763459 or G_100751509 or G_100754217 or G_100752475 or G_100770957 or G_100751979 or G_100760134 or G_100769697 or G_100772560 or G_100760731 or G_100769053 or G_100760460 or G_100751872

27. inositol-1,4-bisphosphate 4-phosphatase (MI14P4P)
   h2o + 1d-myo-inositol 1,4-bisphosphate → phosphate + 1d-myo-inositol 1-phosphate(2-)  (cytosol)

28. inositol-1,4-bisphosphate 1-phosphatase (MI14PP), EC 3.1.3.57
   h2o + 1d-myo-inositol 1,4-bisphosphate → phosphate + 1d-myo-inositol 4-phosphate(2-)  (cytosol)
   Genes: G_100755639 or G_107977052

29. phosphatidylinositol-4-phosphate 3-kinase (MI4PK)
   atp c10h12n5o13p3 + 1d-myo-inositol 4-phosphate(2-) → H+ + adp c10h12n5o10p2 + 1d-myo-inositol 3,4-bisphosphate  (cytosol)

30. inositol-3,4-bisphosphate 4-phosphatase (MI34PP), EC 3.1.3.66
   h2o + 1d-myo-inositol 3,4-bisphosphate → phosphate + 1d-myo-inositol 3-phosphate(2-)  (cytosol)
   Genes: G_100767245 or G_100771589

31. myo-inositol 4-phosphatase (MI4PP), EC 3.1.3.25
   h2o + 1d-myo-inositol 4-phosphate(2-) → phosphate + myo-inositol  (cytosol)
   Genes: G_100760520 or G_100763112

32. phosphatidylinositol-4-phosphate 4-phosphatase (PI4PP)
   h2o + 1-phosphatidyl-1d-myo-inositol 4-phosphate(3-) → phosphate + 1-phosphatidyl-1d-myo-inositol(1-)  (cytosol)

33. phosphatidylinositol phospholipase C (PIPLC)
   h2o + 1-phosphatidyl-1d-myo-inositol(1-) → H+ + Diacylglycerol + 1d-myo-inositol 1-phosphate(2-)  (cytosol)
   Genes: G_100751979 or G_100752475 or G_100760460 or G_100759620 or G_100754031 or G_100751872 or G_100769053 or G_100769697 or G_100754217 or G_100763459 or G_100770957 or G_100760134 or G_100772560 or G_100760731 or G_100751509

34. phosphatidylinositol 4,5-bisphosphate phospholipase C (PI45PLC)
   h2o + phosphatidylinositol 4,5-bisphosphate → H+ + Diacylglycerol + 1d myo inositol 1 4 5 trisphosphate c6h9o15p3  (cytosol)
   Genes: G_100754031 or G_100759620 or G_100763459 or G_100760460 or G_100754217 or G_100752475 or G_100770957 or G_100751979 or G_100760134 or G_100769697 or G_100772560 or G_100751872 or G_100760731 or G_100769053 or G_100751509

35. inositol-1,4,5-trisphosphate 3-kinase (MI145PK)
   atp c10h12n5o13p3 + 1d myo inositol 1 4 5 trisphosphate c6h9o15p3 → H+ + adp c10h12n5o10p2 + 1d myo inositol 1 3 4 5 tetrakisphosphate c6h8o18p4  (cytosol)
   Genes: G_100772914 or G_100770355 or G_100774983

36. inositol-1,3,4,5-trisphosphate 5-phosphatase (MI1345PP)
   h2o + 1d myo inositol 1 3 4 5 tetrakisphosphate c6h8o18p4 → phosphate + 1d-myo-inositol 1,3,4-trisphosphate  (cytosol)
   Genes: G_100764735 or G_100757174 or G_100772102 or G_100761777 or G_100757174 or G_100761777 or G_100751850 or G_100759837 or G_100760037

37. ATP:1D-Myo-Inositol-1, 3, 4-Trisphosphate 5-Phosphotransferase (HMR_6566)
   atp c10h12n5o13p3 + 1d-myo-inositol 1,3,4-trisphosphate → H+ + adp c10h12n5o10p2 + 1d myo inositol 1 3 4 5 tetrakisphosphate c6h8o18p4  (cytosol)
   Genes: G_100768438

38. inositol-1,3,4-trisphosphate 4-phosphatase (MI134P4P), EC 3.1.3.66
   h2o + 1d-myo-inositol 1,3,4-trisphosphate → phosphate + 1d-myo-inositol 1,3-bisphosphate  (cytosol)
   Genes: G_100767245 or G_100771589

39. inositol-1,3-bisphosphate 3-phosphatase (MI13PP), EC 3.1.3.64
   h2o + 1d-myo-inositol 1,3-bisphosphate → phosphate + 1d-myo-inositol 1-phosphate(2-)  (cytosol)
   Genes: G_100751422

40. inositol-1,3,4-trisphosphate 1-phosphatase (MI134PP), EC 3.1.3.57
   h2o + 1d-myo-inositol 1,3,4-trisphosphate → phosphate + 1d-myo-inositol 3,4-bisphosphate  (cytosol)
   Genes: G_100755639 or G_107977052

41. inositol-1,4,5-trisphosphate 5-phosphatase (MI145PP)
   h2o + 1d myo inositol 1 4 5 trisphosphate c6h9o15p3 → phosphate + 1d-myo-inositol 1,4-bisphosphate  (cytosol)
   Genes: G_100764735 or G_100757174 or G_100772102 or G_100761777 or G_100757174 or G_100761777 or G_100751850 or G_100759837 or G_100760037

42. phosphatidylinositol-4-phosphate 4-phosphatase, nuclear (PI4P4Pn)
   h2o + 1-phosphatidyl-1d-myo-inositol 4-phosphate(3-) → phosphate + 1-phosphatidyl-1d-myo-inositol(1-)  (nucleus)

43. phosphatidylinositol 3-kinase, nuclear (PIK3n)
   atp c10h12n5o13p3 + 1-phosphatidyl-1d-myo-inositol(1-) → H+ + adp c10h12n5o10p2 + 1-phosphatidyl-1d-myo-inositol 3-phosphate(3-)  (nucleus)

44. phosphatidylinositol-3-phosphate 3-phosphatase, nuclear (PI3P3Pn)
   h2o + 1-phosphatidyl-1d-myo-inositol 3-phosphate(3-) → phosphate + 1-phosphatidyl-1d-myo-inositol(1-)  (nucleus)
   Genes: G_100764294

45. phosphatidylinositol 4-kinase, nuclear (PIK4n)
   atp c10h12n5o13p3 + 1-phosphatidyl-1d-myo-inositol(1-) → H+ + adp c10h12n5o10p2 + 1-phosphatidyl-1d-myo-inositol 4-phosphate(3-)  (nucleus)

46. phosphatidylinositol 4-phosphate 3-kinase, nuclear (PI4P3Kn)
   atp c10h12n5o13p3 + 1-phosphatidyl-1d-myo-inositol 4-phosphate(3-) → H+ + adp c10h12n5o10p2 + 1-phosphatidyl-1d-myo-inositol 3,4-bisphosphate(5-)  (nucleus)

47. phosphatidylinositol-3,4-bisphosphate 3-phosphatase, nuclear (PI34P3Pn)
   h2o + 1-phosphatidyl-1d-myo-inositol 3,4-bisphosphate(5-) → phosphate + 1-phosphatidyl-1d-myo-inositol 4-phosphate(3-)  (nucleus)
   Genes: G_100764294

48. phosphatidylinositol 4-phosphate 5-kinase, nuclear (PI4P5Kn)
   atp c10h12n5o13p3 + 1-phosphatidyl-1d-myo-inositol 4-phosphate(3-) → H+ + adp c10h12n5o10p2 + phosphatidylinositol 4,5-bisphosphate  (nucleus)

49. phosphatidylinositol 4,5-bisphosphate 3-kinase, nuclear (PI45P3Kn)
   atp c10h12n5o13p3 + phosphatidylinositol 4,5-bisphosphate → H+ + adp c10h12n5o10p2 + 1-phosphatidyl-1d-myo-inositol 3,4,5-trisphosphate(7-)  (nucleus)

50. phosphatidylinositol-3,4,5-trisphosphate 3-phosphatase, nuclear (PI345P3Pn)
   h2o + 1-phosphatidyl-1d-myo-inositol 3,4,5-trisphosphate(7-) → phosphate + phosphatidylinositol 4,5-bisphosphate  (nucleus)
   Genes: G_100764294

51. phosphatidylinositol-4,5-bisphosphate 5-phosphatase, nuclear (PI45P5Pn)
   h2o + phosphatidylinositol 4,5-bisphosphate → phosphate + 1-phosphatidyl-1d-myo-inositol 4-phosphate(3-)  (nucleus)

52. phosphatidylinositol 4-phosphate phospholipase C, nucleus (PI4PLCn)
   h2o + 1-phosphatidyl-1d-myo-inositol 4-phosphate(3-) → H+ + 1d-myo-inositol 1,4-bisphosphate + Diacylglycerol  (nucleus)
   Genes: G_100751979

53. phosphatidylinositol-3,4,5-trisphosphate 5-phosphatase, nuclear (PI345P5Pn)
   h2o + 1-phosphatidyl-1d-myo-inositol 3,4,5-trisphosphate(7-) → phosphate + 1-phosphatidyl-1d-myo-inositol 3,4-bisphosphate(5-)  (nucleus)

54. phosphatidylinositol-3,4-bisphosphate 4-phosphatase, nuclear (PI34P4Pn)
   h2o + 1-phosphatidyl-1d-myo-inositol 3,4-bisphosphate(5-) → phosphate + 1-phosphatidyl-1d-myo-inositol 3-phosphate(3-)  (nucleus)

55. phosphatidylinositol 3-phosphate 4-kinase, nuclear (PI3P4Kn)
   atp c10h12n5o13p3 + 1-phosphatidyl-1d-myo-inositol 3-phosphate(3-) → H+ + adp c10h12n5o10p2 + 1-phosphatidyl-1d-myo-inositol 3,4-bisphosphate(5-)  (nucleus)

56. phosphatidylinositol 3,4-bisphosphate 5-kinase, nuclear (PI34P5Kn)
   atp c10h12n5o13p3 + 1-phosphatidyl-1d-myo-inositol 3,4-bisphosphate(5-) → H+ + adp c10h12n5o10p2 + 1-phosphatidyl-1d-myo-inositol 3,4,5-trisphosphate(7-)  (nucleus)

57. phosphatidylinositol 5-kinase, nuclear (PIK5n)
   atp c10h12n5o13p3 + 1-phosphatidyl-1d-myo-inositol(1-) → H+ + adp c10h12n5o10p2 + 1-phosphatidyl-1d-myo-inositol 5-phosphate(3-)  (nucleus)
   Genes: G_100753298 or G_100772168 or G_100750926

58. phosphatidylinositol-5-phosphate 4-kinase, nuclear (PI5P4Kn)
   atp c10h12n5o13p3 + 1-phosphatidyl-1d-myo-inositol 5-phosphate(3-) → H+ + adp c10h12n5o10p2 + phosphatidylinositol 4,5-bisphosphate  (nucleus)

59. phosphatidylinositol phospholipase C, nucleus (PIPLCn)
   h2o + 1-phosphatidyl-1d-myo-inositol(1-) → H+ + 1d-myo-inositol 1-phosphate(2-) + Diacylglycerol  (nucleus)
   Genes: G_100751979

60. ATP:1D-Myo-Inositol-Hexakisphosphate 5-Phosphotransferase (HMR_7652)
   atp c10h12n5o13p3 + Phytic acid → H+ + adp c10h12n5o10p2 + 5 diphosphoinositol pentakisphosphate c6h6o27p7  (cytosol)
   Genes: G_100759816 or G_100769408 or G_100772883 or G_100767441 or G_100760280

61. 5-diphosphoinositol-1,2,3,4,6-pentakisphosphate diphosphohydrolase (PMI12346PH), EC 3.6.1.52
   h2o + 5 diphosphoinositol pentakisphosphate c6h6o27p7 → phosphate + Phytic acid  (cytosol)
   Genes: G_100758392 or G_100753131 or G_103158569 or G_100772883 or G_100760280

62. inositol-1,2,3,4,5,6-hexaphosphate 2-phosphatase (MI123456PP)
   h2o + Phytic acid → H+ + phosphate + myo-inositol 1,3,4,5,6-pentakisphosphate(10-)  (cytosol)
   Genes: G_100772883 or G_100760280 or G_100758392 or G_100753131 or G_103158569

63. inositol-1,3,4,5,6-pentakisphosphate 2-kinase (MI13456PK)
   atp c10h12n5o13p3 + myo-inositol 1,3,4,5,6-pentakisphosphate(10-) → adp c10h12n5o10p2 + Phytic acid  (cytosol)
   Genes: G_100755765

64. inositol hexakisphosphate kinase, nuclear (MINOHPKn), EC 2.7.4.21
   atp c10h12n5o13p3 + Phytic acid → H+ + adp c10h12n5o10p2 + 5 diphosphoinositol pentakisphosphate c6h6o27p7  (nucleus)
   Genes: G_100759816 or G_100772883 or G_100760280

65. 5-diphosphoinositol-1,2,3,4,6-pentakisphosphate diphosphohydrolase, nuclear (PMI12346PHn), EC 3.6.1.52
   h2o + 5 diphosphoinositol pentakisphosphate c6h6o27p7 → phosphate + Phytic acid  (nucleus)
   Genes: G_100759816 or G_100760280 or G_100772883 or G_100753131 or G_100758392 or G_103158569

66. diphosphoinositol-1,3,4,6-tetrakisphosphate diphosphohydrolase, nucleus (PMI1346PHn)
   h2o + Phytic acid → H+ + phosphate + myo-inositol 1,3,4,5,6-pentakisphosphate(10-)  (nucleus)
   Genes: G_100772883 or G_100759816 or G_100760280 or G_100758392 or G_103158569